Cardiolipin Biosynthesis CL(18:2(9Z,12Z)/14:0/22:5(4Z,7Z,10Z,13Z,16Z)/22:5(4Z,7Z,10Z,13Z,16Z)) (SMP0656597)

Organism: Rattus norvegicus
Category: Metabolite Pathway / Metabolic

Description:
Cardiolipin (CL) is an important component of the inner mitochondrial membrane where it constitutes about 20% of the total lipid composition. It is essential for the optimal function of numerous enzymes that are involved in mitochondrial energy metabolism (Wikipedia). Cardiolipin biosynthesis occurs mainly in the mitochondria, but there also exists an alternative synthesis route for CDP-diacylglycerol that takes place in the endoplasmic reticulum. This second route may supplement this pathway. All membrane-localized enzymes are coloured dark green in the image. First, dihydroxyacetone phosphate (or glycerone phosphate) from glycolysis is used by the cytosolic enzyme glycerol-3-phosphate dehydrogenase [NAD(+)] to synthesize sn-glycerol 3-phosphate. Second, the mitochondrial outer membrane enzyme glycerol-3-phosphate acyltransferase esterifies an acyl-group to the sn-1 position of sn-glycerol 3-phosphate to form 1-acyl-sn-glycerol 3-phosphate (lysophosphatidic acid or LPA). Third, the enzyme 1-acyl-sn-glycerol-3-phosphate acyltransferase converts LPA into phosphatidic acid (PA or 1,2-diacyl-sn-glycerol 3-phosphate) by esterifying an acyl-group to the sn-2 position of the glycerol backbone. PA is then transferred to the inner mitochondrial membrane to continue cardiolipin synthesis. Fourth, magnesium-dependent phosphatidate cytidylyltransferase catalyzes the conversion of PA into CDP-diacylglycerol. Fifth, CDP-diacylglycerol--glycerol-3-phosphate 3-phosphatidyltransferase synthesizes phosphatidylglycerophosphate (PGP). Sixth, phosphatidylglycerophosphatase and protein-tyrosine phosphatase dephosphorylates PGP to form phosphatidylglycerol (PG). Last, cardiolipin synthase catalyzes the synthesis of cardiolipin by transferring a phosphatidyl group from a second CDP-diacylglycerol to PG. It requires a divalent metal cation cofactor.

References:
PMID 15057822, PMID 22673903, PMID 15489334, PMID 15632090